A KEGG organism pathway
Organism: Candidatus Hodgkinia cicadicola Dsem (Prokaryotes > Bacteria > Alphaproteobacteria > Hodgkinia)
Projected from a reference pathway through KEGG orthologs, so not all of it need apply to this organism.
Only part of this genome's gene assignments is listed here.

[Genes]
metH (HCDSEM_166): 5-methyltetrahydrofolate--homocysteine methyltransferase [K00548; EC 2.1.1.13]
glyA (HCDSEM_135): glycine hydroxymethyltransferase [K00600; EC 2.1.2.1]

Name of this pathway: Folate transport and metabolism - Candidatus Hodgkinia cicadicola Dsem
KEGG pathway hci04981
Class: Organismal Systems > Digestive system
